Transport in Dehalobacter restrictus
Subsystem of 55583.0 (lanl/friendlyNets), a genome-scale metabolic model of Dehalobacter restrictus. It holds 62 reactions and 67 genes.
The model file names no subsystems; reactions are grouped by the subsystem or pathway that their identifiers have in BiGG, VMH, KEGG or MetaCyc, so a group may be only a fragment of its pathway.

reaction | equation | compartment | EC | gene rule | PMID
rxn10344_c0: Lead (Pb+2) ABC transporter | Pb [cytosol] + H2O [cytosol] + ATP [cytosol] → Pb [extracellular space] + ADP [cytosol] + Phosphate [cytosol] + H+ [cytosol] | several | - | WP_025206109.1 or WP_243140757.1 | -
rxn05582_c0: glycine transport in/out via proton symport | Glycine [extracellular space] + H+ [extracellular space] ⇌ Glycine [cytosol] + H+ [cytosol] | several | 2.A.3.1.- | WP_158208349.1 | -
rxn11268_c0: phosphate ABC transporter permease protein | PPi [cytosol] + H+ [cytosol] → PPi [extracellular space] + H+ [extracellular space] | several | - | WP_019226819.1 | -
rxn05516_c0: Cadmium-translocating P-type ATPase | Cd2+ [cytosol] + H2O [cytosol] + ATP [cytosol] → Cd2+ [extracellular space] + ADP [cytosol] + Phosphate [cytosol] + H+ [cytosol] | several | 3.6.3.3, 3.6.3.46, 3.A.3.-.- | WP_025206109.1 or WP_243140757.1 | -
rxn08192_c0: Cob(1)alamin transport via ABC system (periplasm) | Cbl [extracellular space] + H2O [cytosol] + ATP [cytosol] → Cbl [cytosol] + ADP [cytosol] + Phosphate [cytosol] + H+ [cytosol] | several | 3.6.3.33 | WP_051408083.1 or WP_158208532.1 or WP_158208530.1 or WP_025205038.1 or WP_158208044.1 or WP_025205033.1 or WP_158208043.1 or WP_158208531.1 | -
rxn05514_c0: calcium transport in/out via proton antiporter | Ca2+ [cytosol] + H+ [extracellular space] ⇌ Ca2+ [extracellular space] + H+ [cytosol] | several | 2.A.19.-.- | WP_025205824.1 | -
rxn05161_c0: nonpolar-amino-acid-transporting ATPase | L-Leucine [extracellular space] + H2O [cytosol] + ATP [cytosol] → L-Leucine [cytosol] + ADP [cytosol] + Phosphate [cytosol] + H+ [cytosol] | several | 3.6.3.22 | WP_019226577.1 or WP_019226576.1 or WP_025206193.1 | -
rxn05466_c0: Ammonia transport via diffusion | NH3 [extracellular space] ⇌ NH3 [cytosol] | several | - | WP_158208482.1 or WP_019224883.1 | -
rxn05595_c0: potassium irreversible transport via proton symporter | K+ [extracellular space] + H+ [extracellular space] ⇌ K+ [cytosol] + H+ [cytosol] | several | 2.A.37.-.- | WP_158208647.1 or WP_158208648.1 | -
rxn05145_c0: phosphate-transporting ATPase | Phosphate [extracellular space] + H2O [cytosol] + ATP [cytosol] → ADP [cytosol] + 2 Phosphate [cytosol] + H+ [cytosol] | several | 3.6.3.27, 3.A.1.7.-, 7.3.2.1 | WP_019224618.1 or WP_019225223.1 or WP_025205177.1 or WP_019225688.1 or WP_019226112.1 or WP_019225022.1 or WP_158208608.1 or WP_158208609.1 or WP_158208612.1 | -
rxn05150_c0: zinc transport via ABC system | Zn2+ [extracellular space] + H2O [cytosol] + ATP [cytosol] → Zn2+ [cytosol] + ADP [cytosol] + Phosphate [cytosol] + H+ [cytosol] | several | 3.A.1.15.-, 7.2.2.s | WP_158208158.1 or WP_243140743.1 or WP_158208157.1 or WP_158208050.1 or WP_158208051.1 | -
rxn05649_c0: D-serine transport via proton symport | D-Serine [extracellular space] + H+ [extracellular space] ⇌ D-Serine [cytosol] + H+ [cytosol] | several | 2.A.3.1.- | WP_158208349.1 | -
rxn05307_c0: SERt2 | L-Serine [extracellular space] + H+ [extracellular space] ⇌ L-Serine [cytosol] + H+ [cytosol] | several | 2.A.42.-.- | WP_158208349.1 | -
rxn10122_c0: NADH dehydrogenase (ubiquinone-8 & 3.5 protons) | Ubiquinone-8 [cytosol] + NADH [cytosol] + 4.5 H+ [cytosol] ⇌ Ubiquinol-8 [cytosol] + NAD [cytosol] + 3.5 H+ [extracellular space] | several | 1.6.5.3 | WP_015044337.1 and WP_158208150.1 and WP_015044339.1 and WP_015044335.1 and WP_034379158.1 and WP_015044338.1 and WP_015044333.1 and WP_015044332.1 and WP_019225125.1 and WP_015044334.1 and WP_019225266.1 and WP_015044331.1 | -
rxn05494_c0: D-alanine transport via proton symport | D-Alanine [extracellular space] + H+ [extracellular space] ⇌ H+ [cytosol] + D-Alanine [cytosol] | several | 2.A.3.1.- | WP_158208349.1 or WP_158208349.1 | -
rxn08475_c0: iron (II) transport via diffusion (extracellular to periplasm) | Fe2+ [cytosol] ⇌ Fe2+ [extracellular space] | several | - | WP_019226017.1 | -
rxn05312_c0: Inorganic phosphate transporter | Phosphate [cytosol] + H+ [cytosol] → Phosphate [extracellular space] + H+ [extracellular space] | several | 2.A.20.-.- | WP_019226819.1 | -
rxn05209_c0: Proton sodium antiport | Na+ [extracellular space] + H+ [cytosol] ⇌ Na+ [cytosol] + H+ [extracellular space] | several | - | WP_019225489.1 or WP_242837003.1 or WP_242837003.1 | -
rxn05618_c0: manganese transport in via proton symport | Mn2+ [extracellular space] + H+ [extracellular space] → Mn2+ [cytosol] + H+ [cytosol] | several | 2.A.55.-.- | WP_019225469.1 | -
rxn08715_c0: Mercury (Hg+2) ABC transporter (periplasm) | Hg2+ [cytosol] + H2O [cytosol] + ATP [cytosol] → Hg2+ [extracellular space] + ADP [cytosol] + Phosphate [cytosol] + H+ [cytosol] | several | - | WP_025206109.1 or WP_243140757.1 | -
rxn05313_c0: phosphate transport in/out via three Na+ symporter | Phosphate [extracellular space] + 3 Na+ [extracellular space] ⇌ Phosphate [cytosol] + 3 Na+ [cytosol] | several | 2.A.58.-.- | WP_019226168.1 or WP_243140738.1 or WP_199269242.1 | -
rxn05179_c0: nonpolar-amino-acid-transporting ATPase | L-Isoleucine [extracellular space] + H2O [cytosol] + ATP [cytosol] → ADP [cytosol] + Phosphate [cytosol] + H+ [cytosol] + L-Isoleucine [cytosol] | several | 3.6.3.22 | WP_025206193.1 | -
rxn05223_c0: Biotin ABC transporter | BIOT [extracellular space] + H2O [cytosol] + ATP [cytosol] → ADP [cytosol] + Phosphate [cytosol] + H+ [cytosol] + BIOT [cytosol] | several | - | WP_243140728.1 | -
rxn05187_c0: Vitamin ABC transport | Vitamin B12 [extracellular space] + H2O [cytosol] + ATP [cytosol] → Vitamin B12 [cytosol] + ADP [cytosol] + Phosphate [cytosol] + H+ [cytosol] | several | - | WP_051408083.1 or WP_158208532.1 or WP_158208530.1 or WP_025205038.1 or WP_158208044.1 or WP_025205033.1 or WP_158208043.1 or WP_158208531.1 | -
rxn05168_c0: nonpolar-amino-acid-transporting ATPase | L-Valine [extracellular space] + H2O [cytosol] + ATP [cytosol] → ADP [cytosol] + Phosphate [cytosol] + H+ [cytosol] + L-Valine [cytosol] | several | 3.6.3.22 | WP_025206193.1 | -
rxn05305_c0: L-lysine transport out via proton antiport reversible | L-Lysine [cytosol] + H+ [extracellular space] ⇌ L-Lysine [extracellular space] + H+ [cytosol] | several | - | WP_019225027.1 or WP_158208453.1 | -
rxn08070_c0: Adenosylcobalamin transport via ABC system (periplasm) | Calomide [extracellular space] + H2O [cytosol] + ATP [cytosol] → ADP [cytosol] + Phosphate [cytosol] + H+ [cytosol] + Calomide [cytosol] | several | 3.6.3.33 | WP_158208530.1 or WP_025205038.1 or WP_158208044.1 or WP_025205033.1 or WP_158208043.1 or WP_158208531.1 or WP_051408083.1 or WP_158208532.1 | -
rxn46534_c0: Li+:proton antiport | LITHIUM ION [cytosol] + 2 H+ [extracellular space] ⇌ LITHIUM ION [extracellular space] + 2 H+ [cytosol] | several | - | WP_019225489.1 | -
rxn05319_c0: H2Ot5 | H2O [cytosol] → H2O [extracellular space] | several | - | - | -
rxn05195_c0: ATP phosphohydrolase (ferric-ion-transporting) | fe3 [extracellular space] + H2O [cytosol] + ATP [cytosol] → fe3 [cytosol] + ADP [cytosol] + Phosphate [cytosol] + H+ [cytosol] | several | 3.6.3.30, 7.2.2.e | - | -
rxn05468_c0: O2 transport via diffusion | O2 [extracellular space] ⇌ O2 [cytosol] | several | - | - | -
rxn05467_c0: CO2 transporter via diffusion | CO2 [extracellular space] ⇌ CO2 [cytosol] | several | - | - | -
rxn10832_c0: CoA transporter | CoA [extracellular space] → CoA [cytosol] | several | - | - | -
rxn12627_c0: Glycogen transport via proton symport | H+ [extracellular space] + Glycogen [extracellular space] → Glycogen [cytosol] + H+ [cytosol] | several | - | - | -
rxn08995_c0: NMN permease (periplasm) | Nicotinamide ribonucleotide [extracellular space] → Nicotinamide ribonucleotide [cytosol] | several | - | - | -
rxn09689_c0: Transport of 7,8-diaminononanoate, extracellular | 7-8-Diaminononanoate [cytosol] + H+ [cytosol] → H+ [extracellular space] + 7-8-Diaminononanoate [extracellular space] | several | - | - | -
rxn09696_c0: S-adenosylmethionine permease SAM3 | S-Adenosyl-L-methionine [extracellular space] + H+ [extracellular space] → S-Adenosyl-L-methionine [cytosol] + H+ [cytosol] | several | - | - | -
rxn09686_c0: dTTP reversible uniport | TTP [extracellular space] → TTP [cytosol] | several | - | - | -
rxn05148_c0: Heme transport via ABC system | H2O [cytosol] + ATP [cytosol] + Heme [extracellular space] → ADP [cytosol] + Phosphate [cytosol] + Heme [cytosol] + H+ [cytosol] | several | - | - | -
rxn09657_c0: Thiamine transporter | H+ [extracellular space] + Thiamin [extracellular space] → H+ [cytosol] + Thiamin [cytosol] | several | - | - | -
rxn05663_c0: L-tryptophan transport in via proton symport | L-Tryptophan [extracellular space] + H+ [extracellular space] → L-Tryptophan [cytosol] + H+ [cytosol] | several | 2.A.3.1.- | - | -
rxn13360_c0: NADP transporter | NADP [extracellular space] → NADP [cytosol] | several | - | - | -
rxn09701_c0: Transport of 8-amino-7-oxononanoate, extracellular | H+ [extracellular space] + 8-Amino-7-oxononanoate [extracellular space] → H+ [cytosol] + 8-Amino-7-oxononanoate [cytosol] | several | - | - | -
rxn12647_c0: Dinucleoside transport (dATP) | dATP [extracellular space] → dATP [cytosol] | several | - | - | -
rxn05255_c0: folate transport via proton simport | H+ [extracellular space] + Folate [extracellular space] → H+ [cytosol] + Folate [cytosol] | several | - | - | -
rxn05543_c0: oligopeptide-transporting ATPase | H2O [cytosol] + ATP [cytosol] + Ala-His [extracellular space] → ADP [cytosol] + Phosphate [cytosol] + H+ [cytosol] + Ala-His [cytosol] | several | 3.6.3.23, 3.A.1.5.- | - | -
rxn07917_c0: 1,2 diacylglycerol transport via flipping (periplasm to cytoplasm, n-C18:0) | 1,2-Diacyl-sn-glycerol dioctadecanoyl [extracellular space] → 1,2-Diacyl-sn-glycerol dioctadecanoyl [cytosol] | several | - | - | -
rxn08676_c0: Reduced glutathione via ABC system (periplasm) | H2O [cytosol] + ATP [cytosol] + GSH [extracellular space] → ADP [cytosol] + Phosphate [cytosol] + GSH [cytosol] + H+ [cytosol] | several | 7.4.2.i | - | -
rxn08098_c0: D-alanyl-D-alanine (DalaDala) transport via ABC system (periplasm) | H2O [cytosol] + ATP [cytosol] + Ala-Ala [extracellular space] → ADP [cytosol] + Phosphate [cytosol] + H+ [cytosol] + Ala-Ala [cytosol] | several | 3.6.3.23 | - | -
rxn08233_c0: Chloride/proton antiport | H+ [cytosol] + 2 Cl- [extracellular space] → H+ [extracellular space] + 2 Cl- [cytosol] | several | - | - | -
rxn29260_c0: TRANS-RXNBWI-115525 | H+ [cytosol] + fe3 [extracellular space] → H+ [extracellular space] + fe3 [cytosol] | several | - | - | -
rxn10481_c0: Copper transport via ABC system | Cu2+ [extracellular space] + H2O [cytosol] + ATP [cytosol] → Cu2+ [cytosol] + ADP [cytosol] + Phosphate [cytosol] + H+ [cytosol] | several | - | WP_025206109.1 or WP_243140757.1 | -
rxn05528_c0: Copper-transporting ATPase | H2O [cytosol] + ATP [cytosol] + Cu2+ [cytosol] → ADP [cytosol] + Phosphate [cytosol] + Cu2+ [extracellular space] + H+ [cytosol] | several | 3.6.3.-, 3.6.3.4, 3.A.3.-.- | WP_025206109.1 or WP_243140757.1 | -
rxn05559_c0: formate transport in via proton symport | Formate [extracellular space] + H+ [extracellular space] ⇌ Formate [cytosol] + H+ [cytosol] | several | - | WP_019224852.1 | -
rxn27362_c0: TRANS-RXN-213.ce | Oxalate [extracellular space] + Formate [cytosol] ⇌ Formate [extracellular space] + Oxalate [cytosol] | several | - | WP_025205426.1 | -
rxn05166_c0: Cobalt-ABC transport | Co2+ [extracellular space] + H2O [cytosol] + ATP [cytosol] → ADP [cytosol] + Phosphate [cytosol] + H+ [cytosol] + Co2+ [cytosol] | several | - | WP_158208677.1 or WP_019226630.1 or WP_038603431.1 or WP_025206232.1 or WP_019226632.1 or WP_025206231.1 or WP_019226631.1 | -
rxn08241_c0: cobalt (Co+2) transport via diffusion (extracellular to periplasm) | Co2+ [cytosol] ⇌ Co2+ [extracellular space] | several | - | WP_243140732.1 or WP_025205486.1 | -
rxn05616_c0: magnesium transport in/out via permease (no H+) | Mg [cytosol] ⇌ Mg [extracellular space] | several | 1.A.35.-.- | WP_243140732.1 or WP_025205486.1 | -
rxn08924_c0: Mg2+-importing ATPase | H2O [cytosol] + ATP [cytosol] + Mg [extracellular space] → ADP [cytosol] + Phosphate [cytosol] + H+ [cytosol] + Mg [cytosol] | several | 3.6.3.2, 7.2.2.m | - | -
rxn08921_c0: magnesium (Mg+2) transport in/out via proton antiport (periplasm) | 2 H+ [cytosol] + Mg [extracellular space] → 2 H+ [extracellular space] + Mg [cytosol] | several | - | - | -
rxn14424_c0: cytochrome-aa oxidase (2 protons translocated) | cytochrome-aa-red [cytosol] + 0.5 O2 [cytosol] + 4 H+ [cytosol] → cytochrome-aa-ox [cytosol] + H2O [cytosol] + 2 H+ [extracellular space] | several | - | - | -
rxn14423_c0: cytochrome-aa reductase (menaquinol: 2 protons) | Menaquinol 8 [cytosol] + cytochrome-aa-ox [cytosol] → 2 H+ [extracellular space] + Menaquinone 8 [cytosol] + cytochrome-aa-red [cytosol] | several | - | - | -

Genes: WP_025206109.1, WP_243140757.1, WP_158208349.1, WP_019226819.1, WP_051408083.1, WP_158208532.1, WP_158208530.1, WP_025205038.1, WP_158208044.1, WP_025205033.1, WP_158208043.1, WP_158208531.1, WP_025205824.1, WP_019226577.1, WP_019226576.1, WP_025206193.1, WP_158208482.1, WP_019224883.1, WP_158208647.1, WP_158208648.1, WP_019224618.1, WP_019225223.1, WP_025205177.1, WP_019225688.1, WP_019226112.1, WP_019225022.1, WP_158208608.1, WP_158208609.1, WP_158208612.1, WP_158208158.1, WP_243140743.1, WP_158208157.1, WP_158208050.1, WP_158208051.1, WP_015044337.1, WP_158208150.1, WP_015044339.1, WP_015044335.1, WP_034379158.1, WP_015044338.1, WP_015044333.1, WP_015044332.1, WP_019225125.1, WP_015044334.1, WP_019225266.1, WP_015044331.1, WP_019226017.1, WP_019224852.1, WP_019225489.1, WP_242837003.1, WP_158208677.1, WP_019226630.1, WP_038603431.1, WP_025206232.1, WP_019226632.1, WP_025206231.1, WP_019226631.1, WP_019225469.1, WP_243140732.1, WP_025205486.1, WP_019226168.1, WP_243140738.1, WP_199269242.1, WP_243140728.1, WP_019225027.1, WP_158208453.1, WP_025205426.1